One subsystem of 1111729.3 (emmamglass/ProbioticsAndWomensHealth), a genome-scale metabolic model of Corynebacterium sputi DSM 45148: 15 reactions and 15 genes.
The model file names no subsystems; reactions are grouped by the subsystem or pathway that their identifiers have in BiGG, VMH, KEGG or MetaCyc, so a group may be only a fragment of its pathway.
Identifiers like hezz:EO776_03045 are KEGG genes, often of other species, which seem to stand in for this genome's matching genes.

- 5-Formyltetrahydrofolate + H+ → 5-10-Methenyltetrahydrofolate + H2O in the cytosol. RXN-6321 (EC 2.1.2.10), encoded by hezz:EO776_03045 or csph:CSPHI_09720 or theu:HPC62_19235.
- N-Formyl-GAR + 2 H+ + Tetrahydrofolate ⇌ GAR + H2O + 5-10-Methenyltetrahydrofolate in the cytosol. N2-Formyl-N1-(5-phospho-D-ribosyl)glycinamide formyltransferase (EC 2.1.2.2), encoded by cxe:FOB82_04490 or csph:CSPHI_02520.
- H+ + 10-Formyltetrahydrofolate ⇌ H2O + 5-10-Methenyltetrahydrofolate in the cytosol. Methenyltetrahydrofolate Cyclohydrolase (EC 3.5.4.9), encoded by coa:DR71_1526.
- NADPH + 5-10-Methenyltetrahydrofolate ⇌ NADP + 5-10-Methylenetetrahydrofolate in the cytosol. Methylenetetrahydrofolate Dehydrogenase (Nadp+) (EC 1.5.1.5), encoded by coa:DR71_1526.
- NADH + H+ + 5-10-Methylenetetrahydrofolate ⇌ 5-Methyltetrahydrofolate + NAD in the cytosol. 5-Methyltetrahydrofolate:Nad+ Oxidoreductase (EC 1.5.1.20), encoded by cxe:FOB82_00765 or bbar:RHAL1_02630.
- NADPH + H+ + 5-10-Methylenetetrahydrofolate ⇌ NADP + 5-Methyltetrahydrofolate in the cytosol. 5,10-methylenetetrahydrofolate reductase (FADH)-(NADP) (EC 1.5.1.20), encoded by cxe:FOB82_00765 or bbar:RHAL1_02630.
- ATP + 5-Formyltetrahydrofolate → ADP + Phosphate + 5-10-Methenyltetrahydrofolate in the cytosol. 5-Formyltetrahydrofolate Cyclo-Ligase (EC 6.3.3.2), encoded by csph:CSPHI_09500 or lpil:LIP_0154.
- 2 NADPH + Folate + 2 H+ ⇌ 2 NADP + Tetrahydrofolate in the cytosol. 5,6,7,8-Tetrahydrofolate:Nadp+ Oxidoreductase (EC 1.5.1.3), encoded by csph:CSPHI_02450.
- NADP + Tetrahydrofolate ⇌ NADPH + H+ + Dihydrofolate in the cytosol. 5,6,7,8-tetrahydrofolate:NADP+ oxidoreductase (EC 1.5.1.3), encoded by csph:CSPHI_02450.
- NAD + Dihydrofolate ⇌ NADH + H+ + Folate in the cytosol. Dihydrofolate:NAD+ oxidoreductase (EC 1.5.1.3), encoded by csph:CSPHI_02450.
- 2 NAD + Tetrahydrofolate ⇌ 2 NADH + 2 H+ + Folate in the cytosol. 5,6,7,8-Tetrahydrofolate:NAD+ oxidoreductase (EC 1.5.1.3), encoded by csph:CSPHI_02450.
- NADP + Dihydrofolate ⇌ NADPH + H+ + Folate in the cytosol. Dihydrofolate:NADP+ oxidoreductase (EC 1.5.1.3), encoded by csph:CSPHI_02450.
- NADH + H+ + Dihydrofolate ⇌ NAD + Tetrahydrofolate in the cytosol. 5,6,7,8-Tetrahydrofolate:NAD+ oxidoreductase (EC 1.5.1.3), encoded by csph:CSPHI_02450.
- L-Methionyl-tRNA + 10-Formyltetrahydrofolate ⇌ N-Formylmethionyl-tRNA + H+ + Tetrahydrofolate in the cytosol. 10-Formyltetrahydrofolate:L-methionyl-tRNA N-formyltransferase (EC 2.1.2.9), encoded by thef:E1B22_08265 or cxe:FOB82_11985 or tmr:Tmar_0918.
- ATP + Formate + Tetrahydrofolate ⇌ ADP + Phosphate + 10-Formyltetrahydrofolate in the cytosol. Formate--Tetrahydrofolate Ligase (EC 6.3.4.3), encoded by asac:ATHSA_0965.

Subsystem: One carbon pool by folate